Glyoxylate and dicarboxylate metabolism in Empedobacter brevis NBRC 14943 = ATCC 43319
Subsystem of 1218108.3 (emmamglass/ProbioticsAndWomensHealth), a genome-scale metabolic model of Empedobacter brevis NBRC 14943 = ATCC 43319. It holds 7 reactions and 12 genes.
The model file names no subsystems; reactions are grouped by the subsystem or pathway that their identifiers have in BiGG, VMH, KEGG or MetaCyc, so a group may be only a fragment of its pathway.
Gene identifiers with a prefix, such as efal:FH779_07410, appear to be sequence matches in KEGG and can belong to other species.

1. CAT, EC 1.11.1.21, 1.11.1.6
   2 H2O2 -> O2 + 2 H2O  (cytosol)
   Genes: efal:FH779_07410 or ebv:F0358_12405

2. (2S)-ethylmalonyl-CoA epimerase, EC 5.1.99.1
   Ethylmalonyl-CoA <-> (2R)-ethylmalonyl-CoA  (cytosol)
   Genes: ebv:F0358_00445

3. Aminomethyltransferase, EC 1.4.4.2, 1.8.1.4, 2.1.2.10
   NAD + Glycine + Tetrahydrofolate <-> NADH + CO2 + NH3 + 5-10-Methylenetetrahydrofolate  (cytosol)
   Genes: ebv:F0358_11940 or ebv:F0358_06505 or ebv:F0358_01015 or ebv:F0358_08075

4. (S)-2-Hydroxy-Acid Oxidase, EC 1.1.3.15
   O2 + Glycolate -> H2O2 + Glyoxalate  (cytosol)
   Genes: dalk:DSCA_29890 or puf:UFO1_2772

5. ICL, EC 4.1.3.1
   D-threo-Isocitric acid <-> Succinate + Glyoxalate  (cytosol)
   Genes: ebv:F0358_10885

6. Glyoxylate Reductase (Nadp+), EC 1.1.1.26, 1.1.1.79
   NADP + Glycolate <-> NADPH + Glyoxalate + H+  (cytosol)
   Genes: ebv:F0358_10425

7. Nad+ Oxidoreductase, EC 1.17.1.9, 1.2.1.2
   NAD + Formate -> NADH + CO2  (cytosol)
   Genes: aak:AA2016_5392

Genes: efal:FH779_07410, ebv:F0358_12405, ebv:F0358_00445, ebv:F0358_11940, ebv:F0358_06505, ebv:F0358_01015, ebv:F0358_08075, dalk:DSCA_29890, puf:UFO1_2772, ebv:F0358_10885, aak:AA2016_5392, ebv:F0358_10425